One subsystem of AGORA2 Enterococcus faecium E6045, a genome-scale metabolic model of Enterococcus faecium E6045, version 2.01: 11 reactions and 14 genes.

1. 3-deoxy-D-arabino-heptulosonate 7-phosphate synthetase, EC 4.1.2.15
   D-Erythrose 4-phosphate + Water + Phosphoenolpyruvate => 2-Dehydro-3-deoxy-D-arabino-heptonate 7-phosphate + hydrogenphosphate  (cytosol)
   Genes: OMC_RS15280 and unknown genes
   MetaNetX MNXR1486

2. 3-dehydroquinate synthase, EC 4.2.3.4
   2-Dehydro-3-deoxy-D-arabino-heptonate 7-phosphate => 3-Dehydroquinate + hydrogenphosphate  (cytosol)
   Genes: OMC_RS15275
   MetaNetX MNXR1594

3. 3-dehydroquinate dehydratase, irreversible, EC 4.2.1.10
   3-Dehydroquinate => 3-Dehydroshikimate + Water  (cytosol)
   Genes: OMC_RS15940
   MetaNetX MNXR55233

4. shikimate dehydrogenase, EC 1.1.1.25
   3-Dehydroshikimate + proton + Nicotinamide adenine dinucleotide phosphate - reduced <=> Nicotinamide adenine dinucleotide phosphate + Shikimate  (cytosol)
   Genes: OMC_RS14185
   MetaNetX MNXR55917

5. shikimate kinase, EC 2.7.1.71
   ATP + Shikimate => ADP + proton + Shikimate 5-phosphate  (cytosol)
   Genes: 1138936.3.1695_1.peg
   MetaNetX MNXR4842

6. 3-phosphoshikimate 1-carboxyvinyltransferase, EC 2.5.1.19
   Phosphoenolpyruvate + Shikimate 5-phosphate <=> 5-O-(1-Carboxyvinyl)-3-phosphoshikimate + hydrogenphosphate  (cytosol)
   Genes: 1138936.3.1696_6.peg
   MetaNetX MNXR4464

7. chorismate synthase, EC 4.2.3.5
   5-O-(1-Carboxyvinyl)-3-phosphoshikimate => chorismate + hydrogenphosphate  (cytosol)
   Genes: 1138936.3.1698_9.peg
   MetaNetX MNXR1160

8. chorismate mutase, EC 5.4.99.5
   chorismate => Prephenate  (cytosol)
   Genes: 1138936.3.328_10.peg
   MetaNetX MNXR1159

9. L-arogenate:2-oxoglutarate aminotransferase, EC 2.6.1.57
   L-Arogenate + Oxaloacetate <=> L-aspartate + Prephenate  (cytosol)
   Genes: 1138936.3.1910_21.peg or 1138936.3.2067_21.peg or 1138936.3.2561_21.peg or 1138936.3.599_18.peg or 1138936.3.672_21.peg
   MetaNetX MNXR8691

10. prephenate dehydratase, EC 4.2.1.51
   proton + Prephenate => Carbon dioxide + Water + keto-phenylpyruvate  (cytosol)
   Genes: 1138936.3.1694_13.peg
   MetaNetX MNXR4404

11. Phenylalanine Transaminase, EC 2.6.1.1, 2.6.1.42, 2.6.1.5, 2.6.1.57, 2.6.1.58, 2.6.1.9
   2-Oxoglutarate + L-phenylalanine <=> L-glutamate + keto-phenylpyruvate  (cytosol)
   Genes: 1138936.3.1910_21.peg or 1138936.3.2067_21.peg or 1138936.3.2561_21.peg or 1138936.3.599_18.peg or 1138936.3.672_21.peg
   Rhea 25155; KEGG R00694; MetaNetX MNXR102631

Subsystem: Phenylalanine metabolism